# Cardiolipin Biosynthesis CL(11:0/12:0/12:0/i-14:0) (SMP0182997)

Organism: Homo sapiens
Category: Metabolite Pathway / Metabolic

## Summary
Cardiolipin (CL) is an important component of the inner mitochondrial membrane where it constitutes about 20% of the total lipid composition. It is essential for the optimal function of numerous enzymes that are involved in mitochondrial energy metabolism (Wikipedia). Cardiolipin biosynthesis occurs mainly in the mitochondria, but there also exists an alternative synthesis route for CDP-diacylglycerol that takes place in the endoplasmic reticulum. This second route may supplement this pathway. All membrane-localized enzymes are coloured dark green in the image. First, dihydroxyacetone phosphate (or glycerone phosphate) from glycolysis is used by the cytosolic enzyme glycerol-3-phosphate dehydrogenase [NAD(+)] to synthesize sn-glycerol 3-phosphate. Second, the mitochondrial outer membrane enzyme glycerol-3-phosphate acyltransferase esterifies an acyl-group to the sn-1 position of sn-glycerol 3-phosphate to form 1-acyl-sn-glycerol 3-phosphate (lysophosphatidic acid or LPA). Third, the enzyme 1-acyl-sn-glycerol-3-phosphate acyltransferase converts LPA into phosphatidic acid (PA or 1,2-diacyl-sn-glycerol 3-phosphate) by esterifying an acyl-group to the sn-2 position of the glycerol backbone. PA is then transferred to the inner mitochondrial membrane to continue cardiolipin synthesis. Fourth, magnesium-dependent phosphatidate cytidylyltransferase catalyzes the conversion of PA into CDP-diacylglycerol. Fifth, CDP-diacylglycerol--glycerol-3-phosphate 3-phosphatidyltransferase synthesizes phosphatidylglycerophosphate (PGP). Sixth, phosphatidylglycerophosphatase and protein-tyrosine phosphatase dephosphorylates PGP to form phosphatidylglycerol (PG). Last, cardiolipin synthase catalyzes the synthesis of cardiolipin by transferring a phosphatidyl group from a second CDP-diacylglycerol to PG. It requires a divalent metal cation cofactor.

## Proteins
Glycerol-3-phosphate dehydrogenase [NAD(+)], cytoplasmic (GPD1, P21695); 1-Acyl-sn-glycerol-3-phosphate acyltransferase epsilon (AGPAT5, Q9NUQ2); Phosphatidate cytidylyltransferase 2 (CDS2, O95674); CDP-diacylglycerol--glycerol-3-phosphate 3-phosphatidyltransferase, mitochondrial (PGS1, Q32NB8); Phosphatidylglycerophosphatase and protein-tyrosine phosphatase 1 (PTPMT1, Q8WUK0); Cardiolipin synthase (CRLS1, Q9UJA2); Glycerol-3-phosphate acyltransferase

## Genes in the diagram
GPAM

## Metabolites
Coenzyme A; Cytidine monophosphate; Cytidine triphosphate; Dihydroxyacetone phosphate; Glycerol 3-phosphate; Hydrogen Ion; Lauroyl-CoA; NAD; NADH; PG(16:0/16:0); Phosphate; Pyrophosphate; Undecanoyl-CoA; Water

## Reactions among these elements
1. Dihydroxyacetone phosphate + NADH => Glycerol 3-phosphate + NAD; catalyst: Glycerol-3-phosphate dehydrogenase [NAD(+)], cytoplasmic (GPD1)

## References
PMID 16678169, PMID 21173190, PMID 22409430, PMID 18238778, PMID 16460752, PMID 24549054, PMID 7772607, PMID 14702039, PMID 17974005